AGORA2 Escherichia coli P0298942 3: Butanoate metabolism
Organism: Escherichia coli P0298942 3
9 reactions and 10 genes.

1. (S)-3-Hydroxybutanoyl-coa[c] 3-epimerase (3HBCOAE), EC 5.1.2.3
   (S)-3-hydroxybutanoyl-CoA(4-) <-> (R)-3-hydroxybutanoyl-CoA(4-)  (cytosol)
   Genes: ECP02989423_RS21635 or ECP02989423_RS13005

2. Acetyl-CoA:acetoacetyl-CoA transferase, reversible (ACACCTr), EC 2.8.3.8
   Acetoacetyl-CoA + Acetate <-> Acetoacetate + Acetyl-CoA  (cytosol)
   Genes: (ECP02989423_RS09380 or ECP02989423_RS12375) and (ECP02989423_RS09380 or ECP02989423_RS12370)

3. (R)-3-Hydroxybutanoate:NAD+ oxidoreductase (BDH), EC 1.1.1.30
   (R)-3-hydroxybutyrate + Nicotinamide adenine dinucleotide <-> Acetoacetate + proton + Nicotinamide adenine dinucleotide - reduced  (cytosol)
   Genes: ECP02989423_RS14875

4. Acetyl-CoA:butyrate-CoA transferase, reversible (BUTCTr), EC 2.8.3.8
   Acetate + Butanoyl-CoA <-> Acetyl-CoA + Butyrate  (cytosol)
   Genes: (ECP02989423_RS12370 or ECP02989423_RS09380) and (ECP02989423_RS09380 or ECP02989423_RS12375)

5. glutaryl-CoA dehydrogenase (GLUTCOADH2), EC 1.3.8.6
   Flavin adenine dinucleotide oxidized + glutaryl-CoA(5-) + proton -> crotonoyl-CoA(4-) + Carbon dioxide + Flavin adenine dinucleotide reduced  (cytosol)

6. acyl-CoA dehydrogenase (butanoyl-CoA) (ACOAD1), EC 1.3.8.1
   crotonoyl-CoA(4-) + proton + Nicotinamide adenine dinucleotide - reduced <-> Butanoyl-CoA + Nicotinamide adenine dinucleotide  (cytosol)
   Genes: ECP02989423_RS01255

7. malate decarboxylating oxidoreductase (decarboxylating) (MALDDH), EC 1.1.1.83
   D-Malate + Nicotinamide adenine dinucleotide -> Carbon dioxide + Nicotinamide adenine dinucleotide - reduced + Pyruvate  (cytosol)
   Genes: ECP02989423_RS09950 and ECP02989423_RS09950

8. succinate-semialdehyde dehydrogenase (NAD), reversible (SSALxr), EC 1.2.1.16, 1.2.1.24
   Water + Nicotinamide adenine dinucleotide + Succinic semialdehyde <-> 2 proton + Nicotinamide adenine dinucleotide - reduced + Succinate  (cytosol)
   Genes: ECP02989423_RS08670

9. succinate-semialdehyde dehydrogenase (NADP), reversible (SSALyr), EC 1.2.1.16
   Water + Nicotinamide adenine dinucleotide phosphate + Succinic semialdehyde <-> 2 proton + Nicotinamide adenine dinucleotide phosphate - reduced + Succinate  (cytosol)
   Genes: ECP02989423_RS14480